Galactose metabolism in Lactobacillus johnsonii (strain FI9785)
Subsystem of Path2Models BMID000000141107, a genome-scale metabolic model of Lactobacillus johnsonii (strain FI9785). It holds 27 reactions and 34 genes.
The model assigns no subsystems; reactions are grouped by the KEGG pathway of their KEGG reaction, so a group may be only a fragment of its pathway. Arrows are two-way because the pipeline did not curate directions.

1. alpha-D-Glucose 1-phosphate 1,6-phosphomutase (MNXR34277_i), EC 5.4.2.10, 5.4.2.2, 5.4.2.5, 5.4.2.6, 5.4.2.8
   alpha-D-glucose 6-phosphate(2-) <=> alpha-D-glucose 1-phosphate(2-)  (intracellular)
   Genes: FI9785_1346 or MetaCyc_GJ95_1279_MONOMER
   KEGG R00959

2. UTP:alpha-D-glucose-1-phosphate uridylyltransferase (MNXR37123_i), EC 2.7.7.9
   H(+) + diphosphate(3-) + UDP-D-glucose(2-) <=> H(+) + UTP (3-) + alpha-D-glucose 1-phosphate(2-)  (intracellular)
   Genes: FI9785_672 or MetaCyc_GJ95_613_MONOMER
   KEGG R00289

3. UDP-glucose:alpha-D-galactose-1-phosphate uridylyltransferase (MNXR56013_i), EC 2.7.7.12
   alpha-D-galactose 1-phosphate(2-) + UDP-D-glucose(2-) <=> alpha-D-glucose 1-phosphate(2-) + UDP-alpha-D-galactose  (intracellular)
   Genes: FI9785_1348 or MetaCyc_GJ95_1665_MONOMER
   KEGG R00955

4. UDP-glucose 4-epimerase (MNXR55998_i), EC 5.1.3.2
   UDP-D-glucose(2-) <=> UDP-alpha-D-galactose  (intracellular)
   Genes: FI9785_1542 or MetaCyc_GJ95_1476_MONOMER
   KEGG R00291

5. UTP:alpha-D-galactose-1-phosphate uridylyltransferase (MNXR55540_i), EC 2.7.7.10
   H(+) + diphosphate(3-) + UDP-alpha-D-galactose <=> H(+) + UTP (3-) + alpha-D-galactose 1-phosphate(2-)  (intracellular)
   Genes: FI9785_1348 or MetaCyc_GJ95_1665_MONOMER or MetaCyc_GJ95_1281_MONOMER
   KEGG R00502

6. ATP:D-galactose 1-phosphotransferase (MNXR32659_i), EC 2.7.1.6
   H(+) + alpha-D-galactose 1-phosphate(2-) + ADP <=> ATP + D-galactopyranose  (intracellular)
   Genes: FI9785_1349
   KEGG R01092

7. R03634 (MNXR35877_i), EC 3.2.1.22
   raffinose + D-galactopyranose <=> stachyose + H2O  (intracellular)
   Genes: FI9785_583
   KEGG R03634, R06152

8. Stachyose fructohydrolase (MNXR59507_i), EC 3.2.1.26
   stachyose + H2O <=> beta-D-fructofuranose + manninotriose  (intracellular)
   Genes: FI9785_1708
   KEGG R03635, R06101

9. R05549 (MNXR59878_i), EC 3.2.1.22
   melibiose + D-galactopyranose <=> manninotriose + H2O  (intracellular)
   Genes: FI9785_583
   KEGG R05549, R06096

10. sucrose glucohydrolase (MNXR55928_i), EC 3.2.1.10, 3.2.1.20, 3.2.1.26, 3.2.1.48
   sucrose + H2O <=> beta-D-fructofuranose + D-glucopyranose  (intracellular)
   Genes: FI9785_1656 or FI9785_287 or FI9785_582
   KEGG R00801, R06087

11. Raffinose fructohydrolase (MNXR55876_i), EC 3.2.1.26
   H2O + raffinose <=> melibiose + beta-D-fructofuranose  (intracellular)
   Genes: FI9785_1708
   KEGG R02410, R06100

12. melibiose galactohydrolase (MNXR31035_i), EC 3.2.1.20, 3.2.1.22
   melibiose + H2O <=> D-glucopyranose + D-galactopyranose  (intracellular)
   Genes: FI9785_583
   KEGG R01101, R06091

13. Raffinose galactohydrolase (MNXR32322_i), EC 3.2.1.22
   H2O + raffinose <=> sucrose + D-galactopyranose  (intracellular)
   Genes: FI9785_583
   KEGG R01103, R06070

14. Galactosylglycerol galactohydrolase (MNXR31560_i), EC 3.2.1.22
   H2O + 3-beta-D-galactosyl-sn-glycerol <=> alditol + D-galactopyranose  (intracellular)
   Genes: FI9785_583
   KEGG R01104

15. Epimelibiose galactohydrolase (MNXR31168_i), EC 3.2.1.22
   H2O + Epimelibiose <=> D-mannopyranose + D-galactopyranose  (intracellular)
   Genes: FI9785_583
   KEGG R01329, R06142

16. Melibiitol galactohydrolase (MNXR55703_i), EC 3.2.1.22
   H2O + 1-O-β-D-glucopyranosyl-D-mannitol <=> D-glucitol + D-galactopyranose  (intracellular)
   Genes: FI9785_583
   KEGG R02926

17. 3-O-alpha-D-Galactosyl-1D-myo-inositol galactohydrolase (MNXR31508_i), EC 3.2.1.22
   H2O + alpha-D-galactosyl-(1->3)-1D-myo-inositol <=> myo-inositol + D-galactopyranose  (intracellular)
   Genes: FI9785_583
   KEGG R01194, R06093

18. Galactan galactohydrolase (MNXR59222_i), EC 3.2.1.23
   H2O + galactan <=> galactan + D-galactopyranose  (intracellular)
   Genes: FI9785_609 or FI9785_610
   KEGG R01105, R06202

19. UTP:D-Tagatose 6-phosphate 1-phosphotransferase (MNXR59464_i), EC 2.7.1.11
   2 H(+) + D-tagatose 1,6-bisphosphate + UDP <=> UTP (3-) + D-tagatofuranose 6-phosphate(2-)  (intracellular)
   Genes: FI9785_1130
   KEGG R03238

20. ATP:D-tagatose-6-phosphate 1-phosphotransferase (MNXR4173_i), EC 2.7.1.11, 2.7.1.144, 2.7.1.145, 2.7.1.56
   H(+) + D-tagatose 1,6-bisphosphate + ADP <=> ATP + D-tagatofuranose 6-phosphate(2-)  (intracellular)
   Genes: FI9785_1130 or MetaCyc_GJ95_151_MONOMER
   KEGG R03236

21. CTP:D-Tagatose 6-phosphate 1-phosphotransferase (MNXR59463_i), EC 2.7.1.11
   2 H(+) + D-tagatose 1,6-bisphosphate + CDP <=> CTP(3-) + D-tagatofuranose 6-phosphate(2-)  (intracellular)
   Genes: FI9785_1130
   KEGG R03237

22. ITP:D-Tagatose 6-phosphate 1-phosphotransferase (MNXR59465_i), EC 2.7.1.11
   2 H(+) + D-tagatose 1,6-bisphosphate + IDP <=> ITP(3-) + D-tagatofuranose 6-phosphate(2-)  (intracellular)
   Genes: FI9785_1130
   KEGG R03239

23. D-Galactose 6-phosphate ketol-isomerase (MNXR55526_i), EC 5.3.1.26
   D-tagatofuranose 6-phosphate(2-) <=> D-galactose 6-phosphate  (intracellular)
   Genes: FI9785_563 or FI9785_564 or MetaCyc_GJ95_506_MONOMER or MetaCyc_GJ95_507_MONOMER
   KEGG R03240

24. Lactose 6-phosphate 6-phosphogalactohydrolase (MNXR59466_i), EC 3.2.1.85
   H2O + lactose 6-phosphate <=> beta-D-glucose + D-galactose 6-phosphate  (intracellular)
   Genes: FI9785_573 or MetaCyc_GJ95_516_MONOMER
   KEGG R03256, R06110

25. Protein-N(pai)-phosphohistidine:sugar N(pai)-phosphotransferase (MNXR16200_i), EC 2.7.1.69
   2 H(+) + galactitol 1-phosphate + Protein histidine <=> galactitol + Protein N(pi)-phospho-L-histidine  (intracellular)
   Genes: FI9785_1756 or FI9785_193 or FI9785_566 or FI9785_567 or FI9785_568
   KEGG R05570

26. Protein-N(pai)-phosphohistidine:sugar N(pai)-phosphotransferase (MNXR15663_i), EC 2.7.1.69
   2 H(+) + lactose 6-phosphate + Protein histidine <=> lactose + Protein N(pi)-phospho-L-histidine  (intracellular)
   Genes: FI9785_571 or FI9785_572
   KEGG R04393, R06237

27. D-tagatose 1,6-bisphosphate D-glyceraldehyde-3-phosphate-lyase (glycerone-phosphate-forming) (MNXR5031_i), EC 4.1.2.40
   D-tagatose 1,6-bisphosphate <=> D-glyceraldehyde 3-phosphate + glycerone phosphate  (intracellular)
   Genes: FI9785_209 or MetaCyc_GJ95_148_MONOMER
   KEGG R01069